One subsystem of Lactobacillus plantarum strain Nizo1840 (Tjmoutinho/Lactobacillus), a genome-scale metabolic model of Lactiplantibacillus plantarum: 4 reactions and 3 genes.
The model file names no subsystems; reactions are grouped by the subsystem or pathway that their identifiers have in BiGG, VMH, KEGG or MetaCyc, so a group may be only a fragment of its pathway.

- H2O + H+ + Cyromazine <=> NH3 + N-Cyclopropylammeline in the cytosol. rxn04779 (EC 3.5.4.-), encoded by 1590_._230_._peg_._2499.
- H2O + H+ + N-Cyclopropylammeline <=> NH3 + N-Cyclopropylammelide in the cytosol. rxn04780 (EC 3.5.4.-), encoded by 1590_._230_._peg_._2499.
- H2O + H+ + N-Cyclopropylammelide <=> Cyanuric acid + Cyclopropylamine in the cytosol. rxn04781 (EC 3.5.4.-), encoded by 1590_._230_._peg_._2499.
- H2O + Biuret <=> NH3 + Allophanate in the cytosol. biuret amidohydrolase (EC 3.5.1.84), encoded by 1590_._230_._peg_._2520 or 1590_._230_._peg_._2768.

Genes: 1590_._230_._peg_._2499, 1590_._230_._peg_._2520, 1590_._230_._peg_._2768

Subsystem: Atrazine degradation